Biotin metabolism - Salmonella enterica subsp. enterica serovar Typhimurium SL1344
KEGG pathway sey00780
Organism: Salmonella enterica subsp. enterica serovar Typhimurium SL1344 (Prokaryotes > Bacteria > Enterobacteria > Salmonella)
The steps and any description are KEGG's general ones. This genome's genes are matched to them by orthology.
Class: Metabolism > Metabolism of cofactors and vitamins

[Pimeloyl-ACP biosynthesis, BioC-BioH pathway, malonyl-ACP => pimeloyl-ACP (module M00572, complete in this genome)]
1) Malonyl-[acyl-carrier protein] => Malonyl-[acp] methyl ester. S-Adenosyl-L-methionine + Malonyl-[acyl-carrier protein] <=> S-Adenosyl-L-homocysteine + Malonyl-[acp] methyl ester (R09543, EC 2.1.1.197). Catalysed by malonyl-CoA O-methyltransferase: bioC (SL1344_0773).
2) Malonyl-[acp] methyl ester => 3-Ketoglutaryl-[acp] methyl ester. Malonyl-[acp] methyl ester + Malonyl-[acyl-carrier protein] <=> 3-Ketoglutaryl-[acp] methyl ester + CO2 + Acyl-carrier protein (R10115, EC 2.3.1.179, 2.3.1.41). Catalysed by 3-oxoacyl-[acyl-carrier-protein] synthase I: fabB (SL1344_2347); 3-oxoacyl-[acyl-carrier-protein] synthase II: fabF (SL1344_1134).
3) 3-Ketoglutaryl-[acp] methyl ester => 3-Hydroxyglutaryl-[acp] methyl ester. 3-Ketoglutaryl-[acp] methyl ester + NADPH + H+ <=> 3-Hydroxyglutaryl-[acp] methyl ester + NADP+ (R10116, EC 1.1.1.100). Catalysed by 3-oxoacyl-[acyl-carrier protein] reductase: fabG (SL1344_1132).
4) 3-Hydroxyglutaryl-[acp] methyl ester => Enoylglutaryl-[acp] methyl ester. 3-Hydroxyglutaryl-[acp] methyl ester <=> Enoylglutaryl-[acp] methyl ester + H2O (R10117, EC 4.2.1.59). Catalysed by 3-hydroxyacyl-[acyl-carrier-protein] dehydratase: fabZ (SL1344_0228).
5) Enoylglutaryl-[acp] methyl ester => Glutaryl-[acp] methyl ester. Enoylglutaryl-[acp] methyl ester + NADPH + H+ <=> Glutaryl-[acp] methyl ester + NADP+ (R10118, EC 1.3.1.10). Catalysed by enoyl-[acyl-carrier protein] reductase I: fabI (SL1344_1631).
6) Glutaryl-[acp] methyl ester => 3-Ketopimeloyl-[acp] methyl ester. Glutaryl-[acp] methyl ester + Malonyl-[acyl-carrier protein] <=> 3-Ketopimeloyl-[acp] methyl ester + CO2 + Acyl-carrier protein (R10119, EC 2.3.1.179, 2.3.1.41). Catalysed by 3-oxoacyl-[acyl-carrier-protein] synthase I: fabB; 3-oxoacyl-[acyl-carrier-protein] synthase II: fabF.
7) 3-Ketopimeloyl-[acp] methyl ester => 3-Hydroxypimeloyl-[acp] methyl ester. 3-Ketopimeloyl-[acp] methyl ester + NADPH + H+ <=> 3-Hydroxypimeloyl-[acp] methyl ester + NADP+ (R10120, EC 1.1.1.100). Catalysed by 3-oxoacyl-[acyl-carrier protein] reductase: fabG.
8) 3-Hydroxypimeloyl-[acp] methyl ester => Enoylpimeloyl-[acp] methyl ester. 3-Hydroxypimeloyl-[acp] methyl ester <=> Enoylpimeloyl-[acp] methyl ester + H2O (R10121, EC 4.2.1.59). Catalysed by 3-hydroxyacyl-[acyl-carrier-protein] dehydratase: fabZ.
9) Enoylpimeloyl-[acp] methyl ester => Pimeloyl-[acyl-carrier protein] methyl ester. Enoylpimeloyl-[acp] methyl ester + NADPH + H+ <=> Pimeloyl-[acyl-carrier protein] methyl ester + NADP+ (R10122, EC 1.3.1.10). Catalysed by enoyl-[acyl-carrier protein] reductase I: fabI.
10) Pimeloyl-[acyl-carrier protein] methyl ester => Pimeloyl-[acyl-carrier protein]. Pimeloyl-[acyl-carrier protein] methyl ester + H2O <=> Pimeloyl-[acyl-carrier protein] + Methanol (R09725, EC 3.1.1.85). Catalysed by pimeloyl-[acyl-carrier protein] methyl ester esterase: bioH (SL1344_3476).

[Biotin biosynthesis, pimeloyl-ACP/CoA => biotin (module M00123, complete in this genome)]
1) Pimeloyl-[acyl-carrier protein] => 8-Amino-7-oxononanoate. Pimeloyl-[acyl-carrier protein] + L-Alanine <=> 8-Amino-7-oxononanoate + Acyl-carrier protein + CO2 (R10124, EC 2.3.1.47). Catalysed by 8-amino-7-oxononanoate synthase: bioF (SL1344_0772).
2) New starting compound: Pimeloyl-CoA => 8-Amino-7-oxononanoate. Pimeloyl-CoA + L-Alanine <=> 8-Amino-7-oxononanoate + CoA + CO2 (R03210, EC 2.3.1.47). Catalysed by 8-amino-7-oxononanoate synthase: bioF.
3) 8-Amino-7-oxononanoate => 7,8-Diaminononanoate. S-Adenosyl-L-methionine + 8-Amino-7-oxononanoate <=> S-Adenosyl-4-methylthio-2-oxobutanoate + 7,8-Diaminononanoate (R03231, EC 2.6.1.62). Catalysed by adenosylmethionine---8-amino-7-oxononanoate aminotransferase: bioA (SL1344_0770).
4) 7,8-Diaminononanoate => Dethiobiotin. ATP + 7,8-Diaminononanoate + CO2 <=> ADP + Orthophosphate + Dethiobiotin (R03182, EC 6.3.3.3). Catalysed by dethiobiotin synthetase: bioDa (SL1344_0774), bioDb (SL1344_1419).
5) Dethiobiotin => Biotin. Dethiobiotin + Sulfur donor + 2 S-Adenosyl-L-methionine + 2 e- + 2 H+ <=> Biotin + 2 L-Methionine + 2 5'-Deoxyadenosine (R01078, EC 2.8.1.6). Catalysed by biotin synthase: bioB (SL1344_0771).

[Further reactions]
8-Amino-7-(carboxyamino)nonanoate => Dethiobiotin. 8-Amino-7-(carboxyamino)nonanoate + ATP <=> Dethiobiotin + ADP + Orthophosphate (R12934, EC 6.3.3.3). Catalysed by dethiobiotin synthetase: bioDa, bioDb.
Biotin => Biotinyl-5'-AMP. ATP + Biotin <=> Diphosphate + Biotinyl-5'-AMP (R01074, EC 6.3.4.15). Catalysed by BirA family transcriptional regulator, biotin operon repressor / biotin---[acetyl-CoA-carboxylase] ligase: birA (SL1344_4082).
Biotinyl-5'-AMP => Holo-[carboxylase]. Biotinyl-5'-AMP + Apo-[carboxylase] <=> AMP + Holo-[carboxylase] (R05145, EC 6.3.4.15). Catalysed by BirA family transcriptional regulator, biotin operon repressor / biotin---[acetyl-CoA-carboxylase] ligase: birA.
Biotin sulfoxide => Biotin. Biotin sulfoxide + NADPH + H+ <=> Biotin + NADP+ + H2O (R10127, EC 1.-.-.-). Catalysed by biotin/methionine sulfoxide reductase: bisC (SL1344_3610).

[Modules complete in this genome]
Biotin biosynthesis, pimeloyl-ACP/CoA => biotin (M00123)
Pimeloyl-ACP biosynthesis, BioC-BioH pathway, malonyl-ACP => pimeloyl-ACP (M00572)
